One subsystem of Gut microbiome atlas model msp_0299, a genome-scale metabolic model of [Eubacterium] ramulus (metagenomic species pangenome msp_0299): 22 reactions.
The model file names no subsystems; reactions are grouped by the subsystem or pathway that their identifiers have in BiGG, VMH, KEGG or MetaCyc, so a group may be only a fragment of its pathway.

- H2O + L-Arginine -> NH3 + Citrulline in the cytosol. L-Arginine iminohydrolase (EC 3.5.3.6), no gene assigned.
- L-Arginine + H+ -> CO2 + Agmatine in the cytosol. L-Arginine carboxy-lyase (EC 4.1.1.19), no gene assigned.
- H2O + Agmatine -> Urea + Putrescine in the cytosol. Agmatine amidinohydrolase (EC 3.5.3.11), no gene assigned.
- Acetyl-CoA + Putrescine -> CoA + H+ + N-Acetylputrescine in the cytosol. Acetyl-CoA:alkane-alpha,omega-diamine N-acetyltransferase (EC 2.3.1.57), no gene assigned.
- 2-Oxoglutarate + Putrescine <-> L-Glutamate + 4-Aminobutanal in the cytosol. putrescine:2-oxoglutarate aminotransferase (EC 2.6.1.29, 2.6.1.82), no gene assigned.
- ATP + L-Glutamate + H+ <-> ADP + L-Glutamyl 5-phosphate in the cytosol. ATP:L-glutamate 5-phosphotransferase (EC 2.7.2.11), no gene assigned.
- NADP + Phosphate + L-Glutamate5-semialdehyde <-> NADPH + L-Glutamyl 5-phosphate in the cytosol. L-Glutamate-5-semialdehyde:NADP+ 5-oxidoreductase (phosphorylationg) (EC 1.2.1.41), no gene assigned.
- Acetyl-CoA + L-Glutamate -> CoA + H+ + N-Acetyl-L-glutamate in the cytosol. Acetyl-CoA:L-glutamate N-acetyltransferase (EC 2.3.1.1), no gene assigned.
- L-Glutamate + N-Acetylornithine <-> Ornithine + N-Acetyl-L-glutamate in the cytosol. N2-Acetyl-L-ornithine:L-glutamate N-acetyltransferase (EC 2.3.1.35), no gene assigned.
- Ornithine + H+ -> CO2 + Putrescine in the cytosol. L-Ornithine carboxy-lyase (EC 4.1.1.17), no gene assigned.
- Ornithine + Carbamoylphosphate -> Phosphate + 2 H+ + Citrulline in the cytosol. Carbamoyl-phosphate:L-ornithine carbamoyltransferase (EC 2.1.3.3), no gene assigned.
- ATP + H+ + N-Acetyl-L-glutamate <-> ADP + n-acetylglutamyl-phosphate in the cytosol. ATP:N-acetyl-L-glutamate 5-phosphotransferase (EC 2.7.2.8), no gene assigned.
- NADP + Phosphate + 2-Acetamido-5-oxopentanoate <-> NADPH + n-acetylglutamyl-phosphate in the cytosol. N-Acetyl-L-glutamate-5-semialdehyde:NADP+ 5-oxidoreductase (EC 1.2.1.38), no gene assigned.
- 2-Oxoglutarate + N-Acetylornithine <-> L-Glutamate + 2-Acetamido-5-oxopentanoate in the cytosol. N2-Acetyl-L-ornithine:2-oxoglutarate aminotransferase (EC 2.6.1.11), no gene assigned.
- H2O + NAD + 4-Aminobutanal -> NADH + 2 H+ + GABA in the cytosol. 4-aminobutanal:NAD+ 1-oxidoreductase (EC 1.2.1.19, 1.2.1.3), no gene assigned.
- NAD + L-Proline <-> NADH + H+ + 1-Pyrroline-5-carboxylate in the cytosol. L-Proline:NAD+ 5-oxidoreductase (EC 1.5.1.2), no gene assigned.
- NADP + L-Proline <-> NADPH + H+ + 1-Pyrroline-5-carboxylate in the cytosol. L-Proline:NADP+ 5-oxidoreductase (EC 1.5.1.2), no gene assigned.
- H2O + H+ + Creatinine -> NH3 + N-Methylhydantoin in the cytosol. Creatinine iminohydrolase (EC 3.5.4.21), no gene assigned.
- 2 H2O + ATP + N-Methylhydantoin -> ADP + Phosphate + 2 H+ + N-Carbamoylsarcosine in the cytosol. N-Methylimidazolidine-2,4-dione amidohydrolase (ATP-hydrolysing) (EC 3.5.2.14), no gene assigned.
- H2O + 4-Guanidinobutanamide -> NH3 + 4-Guanidinobutanoate in the cytosol. 4-Guanidinobutanamide amidohydrolase (EC 3.5.1.4), no gene assigned.
- NAD + trans-4-Hydroxy-L-proline <-> NADH + H+ + 3-Hydroxy-L-1-pyrroline-5-carboxylate in the cytosol. trans-4-Hydroxy-L-proline:NAD+ 5-oxidoreductase (EC 1.5.1.2, 1.5.1.12), no gene assigned.
- NADP + trans-4-Hydroxy-L-proline <-> NADPH + H+ + 3-Hydroxy-L-1-pyrroline-5-carboxylate in the cytosol. trans-4-Hydroxy-L-proline:NADP+ 5-oxidoreductase (EC 1.5.1.2, 1.5.1.12), no gene assigned.

Subsystem: Arginine and proline metabolism